One subsystem of AGORA2 Pseudomonas aeruginosa UCBPP PA14, a genome-scale metabolic model of Pseudomonas aeruginosa UCBPP PA14, version 2.01: 28 reactions and 35 genes.
Reactions are grouped by the subsystem they have in other AGORA2 strains.

1. S-Adenosyl-L-methionine:zymosterol C-methyltransferase
   S-Adenosyl-L-methionine + zymosterol <-> S-Adenosyl-L-homocysteine + Fecosterol + H+  (cytoplasm)
   Genes: WP_003110588.1 or PA14_RS01820 or WP_003137049.1

2. S-Adenosyl-L-methionine: Cycloartenol Methyltransferase
   S-Adenosyl-L-methionine + Cycloartenol <-> 24-Methylenecycloartanol + S-Adenosyl-L-homocysteine + H+  (cytoplasm)
   Genes: PA14_RS01820 or WP_003110588.1 or WP_003137049.1

3. S-Adenosyl-L-methionine:cytochrome-c-L-lysine N6-methyltransferase
   Protein N6,N6-dimethyl-L-lysine + S-Adenosyl-L-methionine <-> Protein N6,N6,N6-trimethyl-L-lysine + S-Adenosyl-L-homocysteine  (cytoplasm)
   Genes: PA14_RS09400

4. S-Adenosyl-L-methionine:calmodulin-L-lysine N6-methyltransferase
   S-Adenosyl-L-methionine + Calmodulin L-lysine <-> S-Adenosyl-L-homocysteine + Calmodulin N6-methyl-L-lysine + H+  (cytoplasm)
   Genes: PA14_RS09400

5. S-adenosyl-L-methionine:16-methoxy-2,3-dihydro-3-hydroxytabersonine N-methyltransferase
   16-Methoxy-2,3-dihydro-3-hydroxytabersonine + S-Adenosyl-L-methionine <-> S-Adenosyl-L-homocysteine + Deacetoxyvindoline + H+  (cytoplasm)
   Genes: WP_003087450.1 or WP_003095147.1 or PA14_RS25575 or PA14_RS17805

6. S-Adenosyl-L-methionine:5,7,4-trihydroxyflavone 4-O-methyltransferase
   S-Adenosyl-L-methionine + Apigenin <-> Acacetin + S-Adenosyl-L-homocysteine + H+  (cytoplasm)
   Genes: PA14_RS29775 or WP_003109143.1

7. 2,7-dihydroxy-4-methoxyisoflavanone hydro-lyase
   2,7-Dihydroxy-4-methoxyisoflavanone <-> Formononetin + H2O  (cytoplasm)
   Genes: WP_003110430.1

8. Deoxylimonate A-ring-lactonohydrolase
   Deoxylimonate + H2O <-> Deoxylimononic acid D-ring-lactone + H+  (cytoplasm)
   Genes: PA14_RS01645 or WP_003137927.1 or PA14_RS08590

9. hydroxycinnamoyl-CoA:anthocyanidin 3,5-diglucoside 5-O-glucoside-6-O-hydroxycinnamoyltransferase
   Caffeoyl-CoA + Pelargonidin 3,5-di-beta-D-glucoside <-> CoA + H+ + Pelargonidin 3-glucoside 5-caffeoylglucoside  (cytoplasm)
   Genes: PA14_RS29805

10. hydroxycinnamoyl-CoA:anthocyanidin 3,5-diglucoside 5-O-glucoside-6-O-hydroxycinnamoyltransferase
   Caffeoyl-CoA + Delphinidin 3,5-diglucoside <-> CoA + Delphinidin 3-glucoside 5-caffoyl-glucoside + H+  (cytoplasm)
   Genes: PA14_RS29805

11. hydroxycinnamoyl-CoA:anthocyanidin 3,5-diglucoside 5-O-glucoside-6-O-hydroxycinnamoyltransferase
   4-coumaroyl-CoA(4-) + Pelargonidin 3,5-di-beta-D-glucoside <-> Pelargonidin 3-O-beta-D-glucoside 5-O-(6-coumaroyl-beta-D-glucoside) + CoA  (cytoplasm)
   Genes: PA14_RS29805

12. hydroxycinnamoyl-CoA:anthocyanidin 3,5-diglucoside 5-O-glucoside-6-O-hydroxycinnamoyltransferase
   4-coumaroyl-CoA(4-) + Delphinidin 3,5-diglucoside <-> Delphinidin 3-O-beta-D-glucoside 5-O-(6-coumaroyl-beta-D-glucoside) + CoA  (cytoplasm)
   Genes: PA14_RS29805

13. hydroxycinnamoyl-CoA:anthocyanidin 3,5-diglucoside 5-O-glucoside-6-O-hydroxycinnamoyltransferase
   Caffeoyl-CoA + Cyanin <-> Cyanidin 3-glucoside 5-caffeoylglucoside + CoA + H+  (cytoplasm)
   Genes: PA14_RS29805

14. hydroxycinnamoyl-CoA:anthocyanidin 3,5-diglucoside 5-O-glucoside-6-O-hydroxycinnamoyltransferase
   4-coumaroyl-CoA(4-) + Cyanin <-> Cyanidin 3-O-beta-D-glucoside 5-O-(6-coumaroyl-beta-D-glucoside) + CoA  (cytoplasm)
   Genes: PA14_RS29805

15. 2-hydroxy-2,3-dihydrogenistein hydro-lyase (genistein-forming)
   2-Hydroxy-2,3-dihydrogenistein <-> Genistein + H2O  (cytoplasm)
   Genes: WP_003110430.1

16. Kievitone-hydrate hydro-lyase
   Kievitone hydrate <-> H2O + Kievitone  (cytoplasm)
   Genes: PA14_RS16815 or PA14_RS17990

17. (R)-limonene,NADPH: oxygen oxidoreductase (6-hydroxylating)
   H+ + (+)-Limonene + NADPH + O2 -> H2O + NADP+ + (4S,6R)-trans-Carveol  (cytoplasm)
   Genes: WP_009313857.1

18. Malonyl-CoA:cinnamoyl-CoA malonyltransferase (cyclizing)
   Cinnamoyl-CoA + 2 H+ + 3 Malonyl-CoA <-> 4 CO2 + 4 CoA + Pinosylvin  (cytoplasm)
   Genes: PA14_RS25065

19. Malonyl-CoA:anthranilate N-malonyltransferase
   anthranilate + Malonyl-CoA <-> CoA + N-Malonylanthranilate  (cytoplasm)
   Genes: PA14_RS06795 or WP_003092431.1

20. 4-Methylcatechol:oxygen 1,2-oxidoreductase(decyclizing)
   4-Methylcatechol + O2 <-> 3-Methyl-cis,cis-muconate + 2 H+  (cytoplasm)
   Genes: WP_003139114.1 or PA14_RS13150

21. (R)-mandelate:NAD+ 2-oxidoreductase
   NAD+ + (R)-Mandelate <-> Benzoylformate + H+ + NADH  (cytoplasm)
   Genes: WP_003111187.1 or PA14_RS09645 or WP_003091393.1 or PA14_RS08550

22. Feruloyl-CoA:quinate O-(hydroxycinnamoyl)transferase
   Feruloyl-CoA + Quinate <-> CoA + H+ + O-Feruloylquinate  (cytoplasm)
   Genes: PA14_RS21320

23. quercetin:oxygen 2,3-oxidoreductase (decyclizing)
   O2 + Quercetin <-> 2-Protocatechoylphloroglucinolcarboxylate + carbon monoxide  (cytoplasm)
   Genes: WP_003139236.1 or WP_003140488.1

24. (R)-(+)-Citronellal:NAD+ Oxidoreductase
   H2O + NAD+ + (R)-(+)-Citronellal <-> Citronellate + 2 H+ + NADH  (cytoplasm)
   Genes: WP_003111187.1 or PA14_RS09645 or WP_003091393.1 or PA14_RS08550

25. (S)-(-)-Citronellal:NAD+ Oxidoreductase
   H2O + NAD+ + (S)-3,7-Dimethyloct-6-enal <-> Citronellate + 2 H+ + NADH  (cytoplasm)
   Genes: WP_003111187.1 or PA14_RS08550 or PA14_RS09645 or WP_003091393.1

26. 2,7,4-trihydroxyisoflavanone hydro-lyase (daidzein-forming)
   2,7,4-Trihydroxyisoflavanone <-> Daidzein + H2O  (cytoplasm)
   Genes: WP_003110430.1

27. thiomorpholine-3-carboxylate:NADP+ 5,6-oxidoreductase
   NADP+ + Thiomorpholine 3-carboxylate <-> 3,4-Dehydrothiomorpholine-3-carboxylate + H+ + NADPH  (cytoplasm)
   Genes: PA14_RS07815 or WP_003089470.1 or WP_003138419.1 or PA14_RS13935 or WP_003140489.1

28. thiomorpholine-3-carboxylate:NAD+ 5,6-oxidoreductase
   NAD+ + Thiomorpholine 3-carboxylate <-> 3,4-Dehydrothiomorpholine-3-carboxylate + H+ + NADH  (cytoplasm)
   Genes: PA14_RS13935 or WP_003140489.1 or PA14_RS07815 or WP_003089470.1 or WP_003138419.1

Genes: WP_003110588.1, PA14_RS01820, WP_003137049.1, PA14_RS09400, WP_003110430.1, PA14_RS01645, WP_003137927.1, PA14_RS08590, PA14_RS29805, PA14_RS16815, PA14_RS17990, WP_009313857.1, PA14_RS25065, PA14_RS06795, WP_003092431.1, WP_003139114.1, PA14_RS13150, WP_003087450.1, WP_003095147.1, PA14_RS25575, PA14_RS17805, WP_003111187.1, PA14_RS09645, WP_003091393.1, PA14_RS08550, PA14_RS21320, WP_003139236.1, WP_003140488.1, PA14_RS29775, WP_003109143.1, PA14_RS07815, WP_003089470.1, WP_003138419.1, PA14_RS13935, WP_003140489.1

Subsystem: Flavonoid, isoflavonoid, and polyphenol metabolism